# 2-Oxocarboxylic acid metabolism - Floricoccus penangensis
KEGG pathway fpen01210
Organism: Floricoccus penangensis (Prokaryotes > Bacteria > Bacilli > Floricoccus)
Derived from the reference map by orthology, which does not show that the pathway is active here.
Only part of this genome's gene assignments is listed here.
Class: Pathway map

2-Oxocarboxylic acids, also called 2-oxo acids and alpha-keto acids, are the most elementary set of metabolites that includes pyruvate (2-oxopropanoate), 2-oxobutanoate, oxaloacetate (2-oxosuccinate) and 2-oxoglutarate. This diagram illustrates the architecture of chain extension and modification reaction modules for 2-oxocarboxylic acids. The chain extension module RM001 is a tricarboxylic pathway where acetyl-CoA derived carbon is used to extend the chain length by one. The chain modification modules RM002 (including RM032) and RM033, together with a reductive amination step (RC00006 or RC00036), generate basic and branched-chain amino acids, respectively. The modification module RM030 is used in the biosynthesis of glucosinolates, a class of plant secondary metabolites, for conversion to oxime followed by addition of thio-glucose moiety. Furthermore, the chain extension from 2-oxoadipate to 2-oxosuberate is followed by coenzyme B biosynthesis in methonogenic archaea.

Valine/isoleucine biosynthesis, pyruvate => valine / 2-oxobutanoate => isoleucine (module M00019, complete in this genome):
Step 1: Pyruvate => (S)-2-Acetolactate. (S)-2-Acetolactate + CO2 <=> 2 Pyruvate (R00226, EC 2.2.1.6). Catalysed by acetolactate synthase I/II/III large subunit: alsS (KIW23_05935), ilvB (KIW23_10190).
Step 2: (S)-2-Acetolactate <=> 3-Hydroxy-3-methyl-2-oxobutanoic acid (R05071, EC 1.1.1.86). Catalysed by ketol-acid reductoisomerase: ilvC (KIW23_10160).
Step 3: 3-Hydroxy-3-methyl-2-oxobutanoic acid => (R)-2,3-Dihydroxy-3-methylbutanoate. (R)-2,3-Dihydroxy-3-methylbutanoate + NADP+ <=> 3-Hydroxy-3-methyl-2-oxobutanoic acid + NADPH + H+ (R04440, EC 1.1.1.86). Catalysed by ketol-acid reductoisomerase: ilvC.
  Alternative to steps 2-3: (S)-2-Acetolactate => (R)-2,3-Dihydroxy-3-methylbutanoate. (R)-2,3-Dihydroxy-3-methylbutanoate + NADP+ <=> (S)-2-Acetolactate + NADPH + H+ (R04439, EC 1.1.1.86). Catalysed by ketol-acid reductoisomerase: ilvC.
Step 4: (R)-2,3-Dihydroxy-3-methylbutanoate => 3-Methyl-2-oxobutanoic acid. (R)-2,3-Dihydroxy-3-methylbutanoate <=> 3-Methyl-2-oxobutanoic acid + H2O (R04441, EC 4.2.1.9). Catalysed by dihydroxy-acid dehydratase: ilvD (KIW23_10195).
Step 5: 3-Methyl-2-oxobutanoic acid <=> L-Valine. Reaction R01214.
Step 6: New starting compound: 2-Oxobutanoate => (S)-2-Aceto-2-hydroxybutanoate. Pyruvate + 2-Oxobutanoate <=> (S)-2-Aceto-2-hydroxybutanoate + CO2 (R08648, EC 2.2.1.6). Catalysed by acetolactate synthase I/II/III large subunit: alsS, ilvB.
Step 7: (S)-2-Aceto-2-hydroxybutanoate <=> (R)-3-Hydroxy-3-methyl-2-oxopentanoate (R05069, EC 1.1.1.86). Catalysed by ketol-acid reductoisomerase: ilvC.
Step 8: (R)-3-Hydroxy-3-methyl-2-oxopentanoate => (R)-2,3-Dihydroxy-3-methylpentanoate. (R)-2,3-Dihydroxy-3-methylpentanoate + NADP+ <=> (R)-3-Hydroxy-3-methyl-2-oxopentanoate + NADPH + H+ (R05068, EC 1.1.1.86). Catalysed by ketol-acid reductoisomerase: ilvC.
Step 9: (R)-2,3-Dihydroxy-3-methylpentanoate => (S)-3-Methyl-2-oxopentanoic acid. (R)-2,3-Dihydroxy-3-methylpentanoate <=> (S)-3-Methyl-2-oxopentanoic acid + H2O (R05070, EC 4.2.1.9). Catalysed by dihydroxy-acid dehydratase: ilvD.
Step 10: (S)-3-Methyl-2-oxopentanoic acid <=> L-Isoleucine. Reaction R02199.

Ornithine biosynthesis, glutamate => ornithine (module M00028, complete in this genome):
Step 1: L-Glutamate => N-Acetyl-L-glutamate. Acetyl-CoA + L-Glutamate <=> CoA + N-Acetyl-L-glutamate (R00259, EC 2.3.1.1). Catalysed by glutamate N-acetyltransferase / amino-acid N-acetyltransferase: argJ (KIW23_09935).
Step 2: N-Acetyl-L-glutamate => N-Acetyl-L-glutamate 5-phosphate. ATP + N-Acetyl-L-glutamate <=> ADP + N-Acetyl-L-glutamate 5-phosphate (R02649, EC 2.7.2.8). Catalysed by acetylglutamate kinase: argB (KIW23_09930).
Step 3: N-Acetyl-L-glutamate 5-phosphate => N-Acetyl-L-glutamate 5-semialdehyde. N-Acetyl-L-glutamate 5-semialdehyde + Orthophosphate + NADP+ <=> N-Acetyl-L-glutamate 5-phosphate + NADPH + H+ (R03443, EC 1.2.1.38). Catalysed by N-acetyl-gamma-glutamyl-phosphate reductase: argC (KIW23_09940).
Step 4: N-Acetyl-L-glutamate 5-semialdehyde => N-Acetylornithine. Reaction R02283.
Step 5: N-Acetylornithine => L-Ornithine. N-Acetylornithine + L-Glutamate <=> L-Ornithine + N-Acetyl-L-glutamate (R02282, EC 2.3.1.35). Catalysed by glutamate N-acetyltransferase / amino-acid N-acetyltransferase: argJ.

Leucine biosynthesis, 2-oxoisovalerate => 2-oxoisocaproate (module M00432, complete in this genome):
Step 1: 3-Methyl-2-oxobutanoic acid + Acetyl-CoA => alpha-Isopropylmalate. alpha-Isopropylmalate + CoA <=> Acetyl-CoA + 3-Methyl-2-oxobutanoic acid + H2O (R01213, EC 2.3.3.13). Catalysed by 2-isopropylmalate synthase: KIW23_02415.
Step 2: alpha-Isopropylmalate => (2R,3S)-3-Isopropylmalate. alpha-Isopropylmalate <=> 2-Isopropylmaleate + H2O (R03968, EC 4.2.1.33). Catalysed by 3-isopropylmalate/(R)-2-methylmalate dehydratase large subunit: leuC (KIW23_02425); 3-isopropylmalate/(R)-2-methylmalate dehydratase small subunit: leuD (KIW23_02430). Then: (2R,3S)-3-Isopropylmalate <=> 2-Isopropylmaleate + H2O (R04001, EC 4.2.1.33). Catalysed by 3-isopropylmalate/(R)-2-methylmalate dehydratase large subunit: leuC; 3-isopropylmalate/(R)-2-methylmalate dehydratase small subunit: leuD.
Step 3: (2R,3S)-3-Isopropylmalate => 4-Methyl-2-oxopentanoate. (2R,3S)-3-Isopropylmalate + NAD+ <=> (2S)-2-Isopropyl-3-oxosuccinate + NADH + H+ (R04426, EC 1.1.1.85). Catalysed by 3-isopropylmalate dehydrogenase: leuB (KIW23_02420). Then: 4-Methyl-2-oxopentanoate + CO2 <=> (2S)-2-Isopropyl-3-oxosuccinate (R01652). Non-enzymatic.

Pyruvate oxidation, pyruvate => acetyl-CoA (module M00307, complete in this genome):
Step 1: Pyruvate + Thiamin diphosphate => 2-(alpha-Hydroxyethyl)thiamine diphosphate. Pyruvate + Thiamin diphosphate <=> 2-(alpha-Hydroxyethyl)thiamine diphosphate + CO2 (R00014, EC 1.2.4.1, 2.2.1.6). Catalysed by pyruvate dehydrogenase E1 component subunit alpha: KIW23_09480; pyruvate dehydrogenase E1 component subunit beta: KIW23_09475; acetolactate synthase I/II/III large subunit: alsS, ilvB.
Step 2: 2-(alpha-Hydroxyethyl)thiamine diphosphate + Enzyme N6-(lipoyl)lysine <=> [Dihydrolipoyllysine-residue acetyltransferase] S-acetyldihydrolipoyllysine + Thiamin diphosphate (R03270, EC 1.2.4.1). Catalysed by pyruvate dehydrogenase E1 component subunit alpha: KIW23_09480; pyruvate dehydrogenase E1 component subunit beta: KIW23_09475.
Step 3: [Dihydrolipoyllysine-residue acetyltransferase] S-acetyldihydrolipoyllysine => Acetyl-CoA + Enzyme N6-(dihydrolipoyl)lysine. Acetyl-CoA + Enzyme N6-(dihydrolipoyl)lysine <=> CoA + [Dihydrolipoyllysine-residue acetyltransferase] S-acetyldihydrolipoyllysine (R02569, EC 2.3.1.12). Catalysed by pyruvate dehydrogenase E2 component (dihydrolipoyllysine-residue acetyltransferase): KIW23_09470.
  Alternative to steps 1-3: Pyruvate => Acetyl-CoA. Pyruvate + CoA + NAD+ <=> Acetyl-CoA + CO2 + NADH + H+ (R00209, EC 1.2.1.104). Catalysed by pyruvate dehydrogenase E1 component subunit alpha: KIW23_09480; pyruvate dehydrogenase E1 component subunit beta: KIW23_09475; dihydrolipoyl dehydrogenase: lpdA (KIW23_09465); pyruvate dehydrogenase E2 component (dihydrolipoyllysine-residue acetyltransferase): KIW23_09470. Alternatively: 2 Reduced ferredoxin + Acetyl-CoA + CO2 + 2 H+ <=> 2 Oxidized ferredoxin + Pyruvate + CoA (R01196, EC 1.2.7.1). Catalysed by pyruvate-ferredoxin/flavodoxin oxidoreductase: nifJ (KIW23_06610). Alternatively: Pyruvate + CoA + Oxidized flavodoxin <=> Acetyl-CoA + CO2 + Reduced flavodoxin (R10866, EC 1.2.8.1). Catalysed by pyruvate-ferredoxin/flavodoxin oxidoreductase: nifJ.
Step 4: Enzyme N6-(dihydrolipoyl)lysine => Enzyme N6-(lipoyl)lysine. Enzyme N6-(dihydrolipoyl)lysine + NAD+ <=> Enzyme N6-(lipoyl)lysine + NADH + H+ (R07618, EC 1.8.1.4). Catalysed by dihydrolipoyl dehydrogenase: lpdA.

Citrate cycle, first carbon oxidation, oxaloacetate => 2-oxoglutarate (module M00010, partly present):
Step 1: Oxaloacetate + Acetyl-CoA => Citrate. Reaction R00351.
Step 2: Citrate => Isocitrate. Citrate <=> cis-Aconitate + H2O (R01325, EC 4.2.1.3). Catalysed by aconitate hydratase A / 2-methylisocitrate dehydratase: acnA (KIW23_04705). Then: Isocitrate <=> cis-Aconitate + H2O (R01900, EC 4.2.1.3). Catalysed by aconitate hydratase A / 2-methylisocitrate dehydratase: acnA. Alternatively: Citrate <=> Isocitrate (R01324, EC 4.2.1.3). Catalysed by aconitate hydratase A / 2-methylisocitrate dehydratase: acnA.
Step 3: Isocitrate => 2-Oxoglutarate. Isocitrate + NADP+ <=> Oxalosuccinate + NADPH + H+ (R01899, EC 1.1.1.42). Catalysed by isocitrate dehydrogenase: icd (KIW23_04740). Then: Oxalosuccinate <=> 2-Oxoglutarate + CO2 (R00268, EC 1.1.1.42). Catalysed by isocitrate dehydrogenase: icd. Alternatively: Isocitrate + NADP+ <=> 2-Oxoglutarate + CO2 + NADPH + H+ (R00267, EC 1.1.1.42). Catalysed by isocitrate dehydrogenase: icd.

Isoleucine biosynthesis, pyruvate => 2-oxobutanoate (module M00535, partly present):
Step 1: Pyruvate => (R)-2-Methylmalate. Reaction R07399.
Step 2: (R)-2-Methylmalate => 2-Methylmaleate. (R)-2-Methylmalate <=> 2-Methylmaleate + H2O (R03896, EC 4.2.1.35). Catalysed by 3-isopropylmalate/(R)-2-methylmalate dehydratase large subunit: leuC; 3-isopropylmalate/(R)-2-methylmalate dehydratase small subunit: leuD.
Step 3: 2-Methylmaleate => D-erythro-3-Methylmalate. 2-Methylmaleate + H2O <=> D-erythro-3-Methylmalate (R03898, EC 4.2.1.35). Catalysed by 3-isopropylmalate/(R)-2-methylmalate dehydratase large subunit: leuC; 3-isopropylmalate/(R)-2-methylmalate dehydratase small subunit: leuD.
Step 4: D-erythro-3-Methylmalate => 2-Oxobutanoate. 2-Oxobutanoate + CO2 + NADH + H+ <=> D-erythro-3-Methylmalate + NAD+ (R00994, EC 1.1.1.85). Catalysed by 3-isopropylmalate dehydrogenase: leuB.

Further reactions:
  2-Oxoglutarate <=> L-Glutamate. L-Alanine + 2-Oxoglutarate <=> Pyruvate + L-Glutamate (R00258, EC 2.6.1.2). Catalysed by alanine-synthesizing transaminase: KIW23_03035.
  2-Oxoglutarate => Succinyl-CoA. 2-Oxoglutarate + CoA + NAD+ <=> Succinyl-CoA + CO2 + NADH + H+ (R08549, EC 1.2.1.105). Catalysed by dihydrolipoyl dehydrogenase: lpdA.
  2-Oxoadipate => Glutaryl-CoA. 2-Oxoadipate + CoA + NAD+ <=> Glutaryl-CoA + CO2 + NADH + H+ (R01933, EC 1.2.1.-). Catalysed by dihydrolipoyl dehydrogenase: lpdA.
  (S)-2-Acetolactate => (R)-Acetoin. (S)-2-Acetolactate <=> (R)-Acetoin + CO2 (R02948, EC 4.1.1.5). Catalysed by acetolactate decarboxylase: budA (KIW23_04010).
  3-Methyl-2-oxobutanoic acid => 2-Methylpropanoyl-CoA. 3-Methyl-2-oxobutanoic acid + CoA + NAD+ <=> 2-Methylpropanoyl-CoA + CO2 + NADH + H+ (R01210, EC 1.2.1.25). Catalysed by dihydrolipoyl dehydrogenase: lpdA.
  (S)-3-Methyl-2-oxopentanoic acid => (S)-2-Methylbutanoyl-CoA. (S)-3-Methyl-2-oxopentanoic acid + CoA + NAD+ <=> (S)-2-Methylbutanoyl-CoA + CO2 + NADH + H+ (R03171, EC 1.2.1.25). Catalysed by dihydrolipoyl dehydrogenase: lpdA.
  alpha-Isopropylmalate => (2R,3S)-3-Isopropylmalate. (2R,3S)-3-Isopropylmalate <=> alpha-Isopropylmalate (R10170, EC 4.2.1.33). Catalysed by 3-isopropylmalate/(R)-2-methylmalate dehydratase large subunit: leuC; 3-isopropylmalate/(R)-2-methylmalate dehydratase small subunit: leuD.
  (2R,3S)-3-Isopropylmalate => 4-Methyl-2-oxopentanoate. (2R,3S)-3-Isopropylmalate + NAD+ <=> 4-Methyl-2-oxopentanoate + CO2 + NADH + H+ (R10052, EC 1.1.1.85). Catalysed by 3-isopropylmalate dehydrogenase: leuB.
  4-Methyl-2-oxopentanoate => 3-Methylbutanoyl-CoA. 4-Methyl-2-oxopentanoate + CoA + NAD+ <=> 3-Methylbutanoyl-CoA + CO2 + NADH + H+ (R01651, EC 1.2.1.25). Catalysed by dihydrolipoyl dehydrogenase: lpdA.
  2-(2'-Methylthio)ethylmalic acid <=> 3-(2'-Methylthio)ethylmalic acid (R08620, EC 4.2.1.170). Catalysed by 3-isopropylmalate/(R)-2-methylmalate dehydratase large subunit: leuC.
  2-(3'-Methylthio)propylmalic acid <=> 3-(3'-Methylthio)propylmalic acid (R08624, EC 4.2.1.170). Catalysed by 3-isopropylmalate/(R)-2-methylmalate dehydratase large subunit: leuC.
  2-(4'-Methylthio)butylmalic acid <=> 3-(4'-Methylthio)butylmalic acid (R08628, EC 4.2.1.170). Catalysed by 3-isopropylmalate/(R)-2-methylmalate dehydratase large subunit: leuC.
  2-(5'-Methylthio)pentylmalic acid <=> 3-(5'-Methylthio)pentylmalic acid (R08634, EC 4.2.1.170). Catalysed by 3-isopropylmalate/(R)-2-methylmalate dehydratase large subunit: leuC.
  2-(6'-Methylthio)hexylmalic acid <=> 3-(6'-Methylthio)hexylmalic acid (R08641, EC 4.2.1.170). Catalysed by 3-isopropylmalate/(R)-2-methylmalate dehydratase large subunit: leuC.
  2-(7'-Methylthio)heptylmalic acid <=> 3-(7'-Methylthio)heptylmalic acid (R08645, EC 4.2.1.170). Catalysed by 3-isopropylmalate/(R)-2-methylmalate dehydratase large subunit: leuC.

Modules complete in this genome:
  Valine/isoleucine biosynthesis, pyruvate => valine / 2-oxobutanoate => isoleucine (M00019)
  Ornithine biosynthesis, glutamate => ornithine (M00028)
  Leucine biosynthesis, 2-oxoisovalerate => 2-oxoisocaproate (M00432)
  Pyruvate oxidation, pyruvate => acetyl-CoA (M00307)
